Histidine metabolism in an organism or community that the file does not name
Subsystem of 12842 (SBRG/Pseudomonas_putida_GEMs), a genome-scale metabolic model of an organism or community that the file does not name. It holds 18 reactions and 18 genes.
The model file names no subsystems; reactions are grouped by the subsystem or pathway that their identifiers have in BiGG, VMH, KEGG or MetaCyc, so a group may be only a fragment of its pathway.

1. phosphoribosylpyrophosphate synthetase, EC 2.7.6.1
   ATP + Alpha-D-Ribose 5-phosphate <=> AMP + H+ + 5-Phospho-alpha-D-ribose 1-diphosphate  (cytosol)
   Genes: PP_0722
   MetaNetX MNXR103215

2. ATP phosphoribosyltransferase, EC 2.4.2.17
   ATP + 5-Phospho-alpha-D-ribose 1-diphosphate => Diphosphate + 1-(5-Phosphoribosyl)-ATP  (cytosol)
   Genes: PP_0965 and PP_4890

3. phosphoribosyl ATP pyrophosphatase, EC 3.6.1.31
   H2O + 1-(5-Phosphoribosyl)-ATP => H+ + Diphosphate + 1-(5-Phosphoribosyl)-AMP  (cytosol)
   Genes: PP_5015 or 12633_05137

4. phosphoribosyl AMP cyclohydrolase, EC 3.5.4.19
   H2O + 1-(5-Phosphoribosyl)-AMP => 1-(5-Phosphoribosyl)-5-[(5-phosphoribosylamino)methylideneamino]imidazole-4-carboxamide  (cytosol)
   Genes: PP_5014

5. 1 5 phosphoribosyl 5 5 phosphoribosylamino methylideneamino imidazole 4 carboxamide isomerase, EC 5.3.1.16
   1-(5-Phosphoribosyl)-5-[(5-phosphoribosylamino)methylideneamino]imidazole-4-carboxamide <=> 5-[(5-phospho-1-deoxyribulos-1-ylamino)methylideneamino]-1-(5-phosphoribosyl)imidazole-4-carboxamide  (cytosol)
   Genes: PP_0292

6. Imidazole glycerol 3 phosphate synthase, EC 2.4.2.-, 4.1.3.-, 4.3.2.
   L-Glutamine + 5-[(5-phospho-1-deoxyribulos-1-ylamino)methylideneamino]-1-(5-phosphoribosyl)imidazole-4-carboxamide => 5-Amino-1-(5-Phospho-D-ribosyl)imidazole-4-carboxamide + D-erythro-1-(Imidazol-4-yl)glycerol 3-phosphate + L-Glutamate + H+  (cytosol)
   Genes: PP_0293 and PP_0290

7. imidazoleglycerol phosphate dehydratase, EC 4.2.1.19
   D-erythro-1-(Imidazol-4-yl)glycerol 3-phosphate => H2O + 3-(Imidazol-4-yl)-2-oxopropyl phosphate  (cytosol)
   Genes: PP_0289

8. histidinol phosphate transaminase, EC 2.6.1.9
   L-Glutamate + 3-(Imidazol-4-yl)-2-oxopropyl phosphate => 2-Oxoglutarate + L-Histidinol phosphate  (cytosol)
   Genes: PP_0967

9. histidinol phosphatase, EC 3.1.3.15
   H2O + L-Histidinol phosphate => L-Histidinol + Phosphate  (cytosol)
   Genes: PP_0059

10. histidinol dehydrogenase, EC 1.1.1.23
   H2O + L-Histidinol + 2 NAD+ => 3 H+ + L-Histidine + 2 NADH  (cytosol)
   Genes: PP_0966

11. histidase, EC 4.3.1.3
   L-Histidine => Ammonium + Urocanate  (cytosol)
   Genes: PP_5032

12. urocanase, EC 4.2.1.49
   H2O + Urocanate => 4-Imidazolone-5-propanoate  (cytosol)
   Genes: PP_5033

13. imidazolonepropionase, EC 3.5.2.7
   4-Imidazolone-5-propanoate + H2O => N-Formimidoyl-L-glutamate + H+  (cytosol)
   Genes: 12633_05152

14. N formimino L glutamate inimohydrolase, EC 3.5.3.13
   N-Formimidoyl-L-glutamate + H2O + H+ => N-Formyl-L-glutamate + Ammonium  (cytosol)
   Genes: PP_5036

15. N Formyl L glutamate amidohydrolase, EC 3.5.1.68
   N-Formyl-L-glutamate + H2O => Formate + L-Glutamate  (cytosol)
   Genes: PP_5029

16. Histidinol dehydrogenase, cytosol, EC 1.1.1.23
   H2O + L-Histidinol + 2 NAD+ => 3 H+ + L-Histidine + 2 NADH  (cytosol)
   Genes: PP_0966
   MetaNetX MNXR101877

17. 1-(5-phosphoribosyl)-5-[(5-phosphoribosylamino)methylideneamino]imidazole-4-carboxamide isomerase,, EC 5.3.1.16
   1-(5-Phosphoribosyl)-5-[(5-phosphoribosylamino)methylideneamino]imidazole-4-carboxamide => 5-[(5-phospho-1-deoxyribulos-1-ylamino)methylideneamino]-1-(5-phosphoribosyl)imidazole-4-carboxamide  (cytosol)
   Genes: PP_0292 or PP_0293

18. Phosphoribosyl-AMP cyclohydrolase,, EC 3.5.4.19
   H2O + 1-(5-Phosphoribosyl)-AMP => 1-(5-Phosphoribosyl)-5-[(5-phosphoribosylamino)methylideneamino]imidazole-4-carboxamide  (cytosol)
   Genes: PP_5014